Pantothenate and CoA biosynthesis in Nitrobacter winogradskyi Nb-255
Subsystem of KBase model GCF_000012725.1, a genome-scale metabolic model of Nitrobacter winogradskyi Nb-255. It holds 11 reactions and 10 genes.
The model file names no subsystems; reactions are grouped by the subsystem or pathway that their identifiers have in BiGG, VMH, KEGG or MetaCyc, so a group may be only a fragment of its pathway.

reaction | equation | compartment | EC | gene rule | PMID
CoA:apo-[acyl-carrier-protein] pantetheinephosphotransferase | CoA + apo-ACP <=> Adenosine 3-5-bisphosphate + ACP | cytosol | 2.7.8.-, 2.7.8.7 | NWI_RS10020 | -
ATP:pantothenate 4'-phosphotransferase | ATP + PAN <=> ADP + H+ + 4-phosphopantothenate | cytosol | 2.7.1.33 | NWI_RS00635 | -
(R)-4'-Phosphopantothenate:L-cysteine ligase | CTP + L-Cysteine + 4-phosphopantothenate => PPi + CMP + 2 H+ + (R)-4'-Phosphopantothenoyl-L-cysteine | cytosol | 6.3.2.5 | NWI_RS00230 | -
N-[(R)-4'-Phosphopantothenoyl]-L-cysteine carboxy-lyase | H+ + (R)-4'-Phosphopantothenoyl-L-cysteine => CO2 + Phosphopantetheine | cytosol | 4.1.1.36 | NWI_RS00230 | -
ATP:pantetheine-4'-phosphate adenylyltransferase | ATP + Phosphopantetheine <=> PPi + Dephospho-CoA | cytosol | 2.7.7.3 | NWI_RS09395 | -
ATP:dephospho-CoA 3'-phosphotransferase | ATP + Dephospho-CoA => ADP + CoA + H+ | cytosol | 2.7.1.24 | NWI_RS00555 | -
(R)-4'-Phosphopantothenate:L-cysteine ligase | ATP + L-Cysteine + 4-phosphopantothenate => PPi + AMP + 2 H+ + (R)-4'-Phosphopantothenoyl-L-cysteine | cytosol | 6.3.2.5, 6.3.2.51 | NWI_RS00230 | -
(R)-Pantoate:NADP+ 2-oxidoreductase | NADP + Pantoate <=> NADPH + H+ + 2-Dehydropantoate | cytosol | 1.1.1.169 | NWI_RS12195 or NWI_RS00860 | -
5,10-Methylenetetrahydrofolate:3-methyl-2-oxobutanoate hydroxymethyltransferase | H2O + 3-Methyl-2-oxobutanoate + 5-10-Methylenetetrahydrofolate <=> Tetrahydrofolate + 2-Dehydropantoate | cytosol | 2.1.2.11 | NWI_RS10550 | -
2,3-Dihydroxy-3-methylbutanoate:NADP+ oxidoreductase (isomerizing) | NADPH + H+ + ALCTT <=> NADP + 2,3-Dihydroxy-isovalerate | cytosol | 1.1.1.86 | NWI_RS12195 | -
2,3-Dihydroxy-3-methylbutanoate hydro-lyase | 2,3-Dihydroxy-isovalerate => H2O + 3-Methyl-2-oxobutanoate | cytosol | 4.2.1.9 | NWI_RS01120 and NWI_RS09460 | -

Genes: NWI_RS00230, NWI_RS01120, NWI_RS09460, NWI_RS00555, NWI_RS09395, NWI_RS10020, NWI_RS00635, NWI_RS12195, NWI_RS00860, NWI_RS10550